Path2Models BMID000000142731: alpha-Linolenic acid metabolism
Organism: Helicobacter pylori (strain India7)
2 reactions and 1 gene.
The model assigns no subsystems; reactions are grouped by the KEGG pathway of their KEGG reaction, so a group may be only a fragment of its pathway. Arrows are two-way because the pipeline did not curate directions.

- alpha-linolenate + 1-acylglycerophosphocholine <=> a 1,2-diacyl-sn-glycero-3-phosphocholine + H2O in the intracellular. R07859 (EC 3.1.1.4), encoded by HPIN_04400.
- 2-acylglycerophosphocholine + alpha-linolenate <=> a 1,2-diacyl-sn-glycero-3-phosphocholine + H2O in the intracellular. R07860 (EC 3.1.1.32), encoded by HPIN_04400.